Generated from BioCyc Pathway/Genome Database (SystemsBioinformatics/pub-data): PWY-7197, PWY-7200, PWY-7184
Organism: an organism or community that the file does not name
3 reactions and 2 genes.

1. ATP:nucleoside-diphosphate phosphatransferase, EC 2.7.4.6
   dCDP + ATP -> dCTP + ADP  (CCO-CYTOSOL)
   Genes: BP2202
   Note: BIOCYC: DCDPKIN-RXN

2. ATP:dTMP phosphotransferase, EC 2.7.4.9, 2.7.4.12, 2.7.4.13
   dTMP + ATP -> dTDP + ADP  (CCO-CYTOSOL)
   Genes: BP1847
   Note: BIOCYC: DTMPKI-RXN

3. ATP:nucleoside-diphosphate phosphatransferase, EC 2.7.4.6
   dTDP + ATP -> dTTP + ADP  (CCO-CYTOSOL)
   Genes: BP2202
   Note: BIOCYC: DTDPKIN-RXN